reduced_model_S27 (LewisLabUCSD/iCHO3K): TYROSINE METABOLISM
Organism: an organism or community that the file does not name
34 reactions and 36 genes.

1. 3,4-Dihydroxyphenylethyleneglycol:NAD+ oxidoreductase (34DHOXPEGOX), EC 1.1.1.1
   H+ + NADH + 3,4-dihydroxymandelaldehyde ⇌ NAD+ + 3,4-dihydroxyphenylethyleneglycol  (cytosol)
   Genes: LOC100760081 or LOC100767633 or Adh5 or LOC100759594 or LOC100767061 or Adh7

2. 3,4-Dihydroxymandelaldehyde:NADP+ oxidoreductase (34DHXMANDACOX_NADP), EC 1.2.1.5
   h2o + NADP+ + 3,4-dihydroxymandelaldehyde ⇌ 2 H+ + NADPH + 3,4-dihydroxymandelate  (cytosol)
   Genes: Aldh3b2 or LOC100755596 or LOC100756470 or LOC100757371

3. 3-Hydroxy-L-tyrosine carboxy-lyase (3HLYTCL), EC 4.1.1.28
   H+ + 3,4-dihydroxy-l-phenylalanine; L-Dopa → co2 + dopaminium(1+)  (cytosol)
   Genes: Ddc

4. 4-(2-Aminoethyl)-1,2-benzenediol:oxygen oxidoreductase(deaminating)(flavin-containing) (42A12BOOX), EC 1.4.3.21, 1.4.3.4, 1.4.9.2
   h2o + o2 + dopaminium(1+) → ammonium + hydrogen peroxide + 3,4-dihydroxyphenylacetaldehyde  (cytosol)
   Genes: Aoc3 or LOC100771382 or Aoc2 or Maob or LOC100760815

5. 3,4-Dihydroxyphenylacetaldehyde:NAD+ oxidoreductase (34DHPLACOX)
   h2o + NAD+ + 3,4-dihydroxyphenylacetaldehyde → 2 H+ + NADH + 3-4-dihydroxyphenylacetate  (cytosol)
   Genes: Aldh1a3 or Aldh3b2 or LOC100756470 or LOC100757371 or LOC100755596

6. 3,4-Dihydroxyphenylacetate:amet O-methyltransferase (34DHPHAMT), EC 2.1.1.6
   s-adenosyl-l-methionine + 3-4-dihydroxyphenylacetate → H+ + s-adenosyl-l-homocysteine + homovanillate  (cytosol)
   Genes: Comt

7. 3-Methoxy-4-hydroxyphenylacetaldehyde:NAD+ oxidoreductase (3M4HDXPAC), EC 1.2.1.5
   h2o + NAD+ + 3-methoxy-4-hydroxyphenylacetaldehyde ⇌ 2 H+ + NADH + homovanillate  (cytosol)
   Genes: Aldh1a3 or Aldh3b2 or LOC100756470 or LOC100757371 or LOC100755596

8. dopamine beta-monooxygenase (DOPABMO), EC 1.14.17.1
   H+ + o2 + dopaminium(1+) + l-ascorbate → h2o + norepinephrine + dehydroascorbate  (cytosol)
   Genes: Moxd1 or Dbh

9. noradrenaline N-methyltransferase (NORANMT), EC 2.1.1.28
   s-adenosyl-l-methionine + norepinephrine → H+ + s-adenosyl-l-homocysteine + adrenaline  (cytosol)
   Genes: Pnmt

10. S-Adenosyl-L-methionine:catechol O-methyltransferase (SALMCOM2), EC 2.1.1.6
   s-adenosyl-l-methionine + adrenaline → H+ + s-adenosyl-l-homocysteine + metanephrine  (cytosol)
   Genes: Comtd1

11. S-Adenosyl-L-methionine:catechol O-methyltransferase (SALMCOM), EC 2.1.1.6
   s-adenosyl-l-methionine + norepinephrine → H+ + s-adenosyl-l-homocysteine + l-normetanephrine  (cytosol)
   Genes: Comt or Comtd1

12. monoamine oxidase (L-Normetanephrine) (MAOLNOR), EC 1.4.3.4
   h2o + o2 + l-normetanephrine → ammonium + hydrogen peroxide + 3-methoxy-4-hydroxyphenylglycolaldehyde  (cytosol)
   Genes: LOC100760815 or Maob

13. 3-Methoxy-4-hydroxyphenylglycolaldehyde:NAD+ oxidoreductase (3MOX4HOXPGALDOX), EC 1.2.1.5
   h2o + NAD+ + 3-methoxy-4-hydroxyphenylglycolaldehyde → 2 H+ + NADH + 3-methoxy-4-hydroxymandelate  (cytosol)
   Genes: Aldh1a3 or Aldh3b2 or LOC100756470 or LOC100757371 or LOC100755596

14. Dopamine:amet O-methyltransferase (DOPAMT), EC 2.1.1.6
   s-adenosyl-l-methionine + dopaminium(1+) → H+ + s-adenosyl-l-homocysteine + 3-methoxytyramine  (cytosol)
   Genes: Comt

15. 3-Methoxytyramine:oxygen oxidoreductase (deaminating) (3MOXTYROX), EC 1.4.3.4
   h2o + o2 + 3-methoxytyramine → ammonium + hydrogen peroxide + 3-methoxy-4-hydroxyphenylacetaldehyde  (cytosol)
   Genes: LOC100760815 or Maob

16. RE3095 (RE3095C)
   hydrogen peroxide + dopaminium(1+) ⇌ 2 h2o + dopamine o-quinone  (cytosol)
   Genes: Tpo or Prdx6

17. RE2296 (RE2296C)
   reduced glutathione + dopamine o-quinone ⇌ 5-s-glutathionyl-dopamine  (cytosol)
   Genes: LOC100750644

18. Gamma-Glutamyltransferase (GGTe_1)
   h2o + 5-s-glutathionyl-l-dopa ⇌ l-glutamate(1-) + 5-s-cysteinylglycine dopa  (extracellular space)
   Genes: Ggt5

19. Methylamine oxidase (MAOX), EC 1.4.3.21, 1.4.3.6
   h2o + o2 + methylamine → ammonium + hydrogen peroxide + formaldehyde  (cytosol)
   Genes: Aoc3 or LOC100763954 or Aoc2 or LOC100771382

20. formaldehyde dehydrogenase (FALDH), EC 1.1.1.284, 1.2.1.1
   NAD+ + reduced glutathione + formaldehyde ⇌ H+ + NADH + s-formylglutathione  (cytosol)
   Genes: Adh5

21. S-Formylglutathione hydralase (SFGTH)
   h2o + s-formylglutathione → H+ + reduced glutathione + formate  (cytosol)
   Genes: Esd

22. RE1916 (RE1916C)
   reduced glutathione + l-dopaquinone ⇌ 5-s-glutathionyl-l-dopa  (cytosol)
   Genes: LOC100750644

23. 5, 6-Dihydroxyindole:Oxygen Oxidoreductase (TYRDHINDOX)
   o2 + 2 5,6-Dihydroxyindole → 2 h2o + 2 indole-5,6-quinone  (cytosol)
   Genes: LOC100752294

24. tyrosine transaminase (TYRTA), EC 2.6.1.1, 2.6.1.5, 2.6.1.57
   2-oxoglutarate + l-tyrosine ⇌ l-glutamate(1-) + 3-(4-hydroxyphenyl)pyruvate  (cytosol)
   Genes: Got1 or Tat

25. 4-Hydroxyphenylpyruvate:oxygen oxidoreductase (34HPPOR), EC 1.13.11.27
   o2 + 3-(4-hydroxyphenyl)pyruvate → co2 + homogentisate c8h7o4  (cytosol)
   Genes: Hpd

26. Homogentisate:oxygen 1,2-oxidoreductase (decyclizing) (HGNTOR), EC 1.13.11.5
   o2 + homogentisate c8h7o4 → H+ + 4 maleylacetoacetate c8h6o6  (cytosol)
   Genes: Hgd

27. Maleylacetoacetate Isomerase (MACACI), EC 5.2.1.2
   4 maleylacetoacetate c8h6o6 → 4 fumarylacetoacetate c8h6o6  (cytosol)
   Genes: Gstz1

28. fumarylacetoacetase (FUMAC), EC 3.7.1.2
   h2o + 4 fumarylacetoacetate c8h6o6 → fumarate + H+ + acetoacetate  (cytosol)
   Genes: Fah

29. tyrosine transaminase, mitochondrial (TYRTAm)
   2-oxoglutarate + l-tyrosine ⇌ l-glutamate(1-) + 3-(4-hydroxyphenyl)pyruvate  (mitochondrion)
   Genes: Tat or Got2

30. Iodide:hydrogen-peroxide oxidoreductase 2 (IDHPOXOX2b), EC 1.11.1.8
   3-iodo-l-tyrosine + iodine c → H+ + iodide + 3,5-diiodo-l-tyrosine  (cytosol)
   Genes: Tpo

31. Iodide:hydrogen-peroxide oxidoreductase 3 (IDHPOXOX3), EC 1.11.1.8
   hydrogen peroxide + 3-iodo-l-tyrosine + 3,5-diiodo-l-tyrosine → 2 h2o + 2-aminoacrylate + triiodothyronine  (cytosol)
   Genes: Tpo

32. Iodide:hydrogen-peroxide oxidoreductase 4 (IDHPOXOX4), EC 1.11.1.8
   hydrogen peroxide + 2 3,5-diiodo-l-tyrosine → 2 h2o + 2-aminoacrylate + l-thyroxine  (cytosol)
   Genes: Tpo

33. thyroid peroxidase (THYPX), EC 1.11.1.8
   2 H+ + hydrogen peroxide + 2 iodide → 2 h2o + iodine c  (cytosol)
   Genes: Tpo

34. Iodide:hydrogen-peroxide oxidoreductase (IDHPOXOXb), EC 1.11.1.8
   l-tyrosine + iodine c → H+ + iodide + 3-iodo-l-tyrosine  (cytosol)
   Genes: Tpo

Genes: LOC100760081, LOC100767633, Adh5, LOC100759594, LOC100767061, Adh7, Comt, Aldh1a3, Aldh3b2, LOC100756470, LOC100757371, LOC100755596, Hpd, Ddc, LOC100760815, Maob, Aoc3, LOC100771382, Aoc2, Moxd1, Dbh, Fah, Ggt5, Hgd, Tpo, Gstz1, LOC100763954, Pnmt, LOC100750644, Prdx6, Comtd1, Esd, LOC100752294, Got1, Tat, Got2